Transport in an organism or community that the file does not name (part 1 of 3)
Subsystem of allOutput (diCenzo-GC/S_meliloti_pSymA_swapping), a genome-scale metabolic model of an organism or community that the file does not name. It holds 226 reactions and 434 genes.
The model file names no subsystems; reactions are grouped by the subsystem or pathway that their identifiers have in BiGG, VMH, KEGG or MetaCyc, so a group may be only a fragment of its pathway.

- L-Glutamate [extracellular space] + H2O [cytosol] + ATP [cytosol] → H+ [cytosol] + Phosphate [cytosol] + ADP [cytosol] + L-Glutamate [cytosol]. L-Glutamate-ABC transport (EC 3.6.3.21), encoded by Annotation_Ak83.CDS.12096 and Annotation_Ak83.CDS.12098 and Annotation_Ak83.CDS.12099 and Annotation_Ak83.CDS.12097.
- H2O [cytosol] + ATP [cytosol] + L-Aspartate [extracellular space] → H+ [cytosol] + Phosphate [cytosol] + ADP [cytosol] + L-Aspartate [cytosol]. L-Aspartate-ABC transport (EC 3.6.3.21), encoded by Annotation_Ak83.CDS.12096 and Annotation_Ak83.CDS.12098 and Annotation_Ak83.CDS.12099 and Annotation_Ak83.CDS.12097. Closed in the default model.
- 2 H+ [extracellular space] + L-Aspartate [extracellular space] ⇌ 2 H+ [cytosol] + L-Aspartate [cytosol]. L-aspartate transport inout via proton symport (2 H), encoded by Annotation_Ak83.CDS.9699.
- H2O [cytosol] + ATP [cytosol] + L-Leucine [extracellular space] → H+ [cytosol] + Phosphate [cytosol] + ADP [cytosol] + L-Leucine [cytosol]. L-Leucine-ABC transport (EC 3.6.3.22), encoded by Annotation_Ak83.CDS.11448 or Annotation_Ak83.CDS.13334 or (Annotation_Ak83.CDS.9743 or Annotation_Ak83.CDS.13338 or Annotation_Ak83.CDS.13839) or (Annotation_Ak83.CDS.13442 or Annotation_Ak83.CDS.9745 or Annotation_Ak83.CDS.13336 or Annotation_Ak83.CDS.13837) or (Annotation_Ak83.CDS.13337 or Annotation_Ak83.CDS.6847 or Annotation_Ak83.CDS.13441) or (Annotation_Ak83.CDS.9742 or Annotation_Ak83.CDS.13443 or Annotation_Ak83.CDS.11780 or Annotation_Ak83.CDS.13339).
- Ferrichrome [extracellular space] + H2O [cytosol] + ATP [cytosol] → H+ [cytosol] + Phosphate [cytosol] + ADP [cytosol] + Ferrichrome [cytosol]. Ferrichrome ABC transport, encoded by Annotation_Ak83.CDS.14001 and Annotation_Ak83.CDS.14002 and Annotation_Ak83.CDS.14003.
- H2O [cytosol] + ATP [cytosol] + Amylotriose [extracellular space] → H+ [cytosol] + Phosphate [cytosol] + ADP [cytosol] + Amylotriose [cytosol]. Maltotriose transport via ABC system (EC 3.6.3.18), encoded by (Annotation_Ak83.CDS.9923 or Annotation_Ak83.CDS.9335 or Annotation_Ak83.CDS.9849) and (Annotation_Ak83.CDS.10495 or Annotation_Ak83.CDS.9921 or Annotation_Ak83.CDS.10157 or Annotation_Ak83.CDS.9336) and (Annotation_Ak83.CDS.10460 or Annotation_Ak83.CDS.9847 or Annotation_Ak83.CDS.9492 or Annotation_Ak83.CDS.9333 or Annotation_Ak83.CDS.10365 or Annotation_Ak83.CDS.13368 or Annotation_Ak83.CDS.10493 or Annotation_Ak83.CDS.9922) and (Annotation_Ak83.CDS.13367 or Annotation_Ak83.CDS.3209 or Annotation_Ak83.CDS.9924 or Annotation_Ak83.CDS.9334 or Annotation_Ak83.CDS.9850).
- Stachydrine [extracellular space] + H2O [cytosol] + ATP [cytosol] → H+ [cytosol] + Phosphate [cytosol] + ADP [cytosol] + Stachydrine [cytosol]. proline betaine transport in via ABC system, encoded by (Annotation_Ak83.CDS.13563 and Annotation_Ak83.CDS.13564 and Annotation_Ak83.CDS.13565) or (Annotation_Ak83.CDS.13043 and Annotation_Ak83.CDS.13044 and Annotation_Ak83.CDS.13045 and Annotation_Ak83.CDS.13046).
- H+ [extracellular space] + L-Proline [extracellular space] ⇌ H+ [cytosol] + L-Proline [cytosol]. L-proline transport in via proton symport, encoded by Annotation_Ak83.CDS.8491.
- L-Proline [extracellular space] ⇌ L-Proline [cytosol]. EX_pro_L_e, encoded by Annotation_Ak83.CDS.8491.
- Choline [extracellular space] + H2O [cytosol] + ATP [cytosol] → H+ [cytosol] + Phosphate [cytosol] + ADP [cytosol] + Choline [cytosol]. choline transport via ABC system (periplasm), encoded by Annotation_Ak83.CDS.13253 and Annotation_Ak83.CDS.13254 and Annotation_Ak83.CDS.13255.
- Galactose [extracellular space] + H2O [cytosol] + ATP [cytosol] → H+ [cytosol] + Phosphate [cytosol] + ADP [cytosol] + Galactose [cytosol]. D-galactose ABC transport, encoded by (Annotation_Ak83.CDS.10011 and Annotation_Ak83.CDS.10010 and Annotation_Ak83.CDS.10009) or unknown gene.
- L-Glutamine [extracellular space] + H2O [cytosol] + ATP [cytosol] → H+ [cytosol] + Phosphate [cytosol] + ADP [cytosol] + L-Glutamine [cytosol]. L-glutamine ABC transport (EC 3.6.3.21, 7.4.2.1), encoded by Annotation_Ak83.CDS.12099 and Annotation_Ak83.CDS.12098 and Annotation_Ak83.CDS.12097 and Annotation_Ak83.CDS.12096.
- H+ [extracellular space] + K+ [extracellular space] ⇌ K+ [cytosol] + H+ [cytosol]. potassium transport in via proton symport (periplasm) (EC 2.A.37.-.-), encoded by (Annotation_Ak83.CDS.12347 and Annotation_Ak83.CDS.1227 and Annotation_Ak83.CDS.12081) or Annotation_Ak83.CDS.11356 or Annotation_Ak83.CDS.8774.
- D-Mannose [extracellular space] + Phosphoenolpyruvate [cytosol] ⇌ Pyruvate [cytosol] + D-mannose-6-phosphate [cytosol]. D-mannose transport via PEP:Pyr PTS (periplasm), encoded by Annotation_Ak83.CDS.14182.
- L-Methionine [extracellular space] ⇌ L-Methionine [cytosol]. L-methionine transport via diffusion (extracellular to periplasm), no gene assigned.
- D-Malate [extracellular space] + 2 H+ [extracellular space] ⇌ 2 H+ [cytosol] + D-Malate [cytosol]. D-malate transport via proton symport (2 H) (periplasm), encoded by Annotation_Ak83.CDS.9699.
- L-Asparagine [extracellular space] + H2O [cytosol] + ATP [cytosol] → H+ [cytosol] + Phosphate [cytosol] + ADP [cytosol] + L-Asparagine [cytosol]. L-asparagine ABC transport (EC 3.6.3.21), encoded by Annotation_Ak83.CDS.8022 and Annotation_Ak83.CDS.8021 and Annotation_Ak83.CDS.8020 and Annotation_Ak83.CDS.8019 and Annotation_Ak83.CDS.8018.
- L-Alanine [extracellular space] + H2O [cytosol] + ATP [cytosol] → H+ [cytosol] + Phosphate [cytosol] + ADP [cytosol] + L-Alanine [cytosol]. L-alanine ABC transport (EC 3.6.3.22), encoded by Annotation_Ak83.CDS.12099 and Annotation_Ak83.CDS.12098 and Annotation_Ak83.CDS.12097 and Annotation_Ak83.CDS.12096.
- Methane [extracellular space] ⇌ Methane [cytosol]. Methane transport via diffusion, no gene assigned.
- Glycine [extracellular space] + Na+ [extracellular space] ⇌ Na+ [cytosol] + Glycine [cytosol]. glycine reversible transport via sodium symport, encoded by Annotation_Ak83.CDS.12715.
- TRHL [extracellular space] + H2O [cytosol] + ATP [cytosol] → H+ [cytosol] + Phosphate [cytosol] + ADP [cytosol] + TRHL [cytosol]. D-trehalose ABC transport (EC 3.6.3.18), encoded by (Annotation_Ak83.CDS.9336 and Annotation_Ak83.CDS.9335 and Annotation_Ak83.CDS.9334 and Annotation_Ak83.CDS.9333) or (Annotation_Ak83.CDS.11205 and Annotation_Ak83.CDS.11206 and Annotation_Ak83.CDS.11207 and Annotation_Ak83.CDS.11209).
- L-Serine [extracellular space] + H2O [cytosol] + ATP [cytosol] → H+ [cytosol] + Phosphate [cytosol] + ADP [cytosol] + L-Serine [cytosol]. L-serine ABC transport (EC 3.6.3.21), encoded by Annotation_Ak83.CDS.12099 and Annotation_Ak83.CDS.12098 and Annotation_Ak83.CDS.12097 and Annotation_Ak83.CDS.12096.
- 4-Hydroxy-benzylalcohol [cytosol] → 4-Hydroxy-benzylalcohol [extracellular space]. transport of 4-hydroxybenzyl alcohol [extraorganism-cytosol](passive), no gene assigned.
- Malonate [extracellular space] + 2 H+ [extracellular space] ⇌ 2 H+ [cytosol] + Malonate [cytosol]. Malonate transport via proton symport, encoded by Annotation_Ak83.CDS.7990 and Annotation_Ak83.CDS.7988 and Annotation_Ak83.CDS.7987.
- 5-Methylthioadenosine [cytosol] → 5-Methylthioadenosine [extracellular space]. 5mta transport irreversible, extracellular, encoded by unknown gene.
- L-Inositol [extracellular space] + H2O [cytosol] + ATP [cytosol] → H+ [cytosol] + Phosphate [cytosol] + ADP [cytosol] + L-Inositol [cytosol]. M-inositol ABC transport, encoded by Annotation_Ak83.CDS.9796 and Annotation_Ak83.CDS.9795 and Annotation_Ak83.CDS.9794.
- Pyruvate [extracellular space] + H2O [cytosol] + ATP [cytosol] → H+ [cytosol] + Phosphate [cytosol] + ADP [cytosol] + Pyruvate [cytosol]. Pyruvate ABC transport, encoded by (Annotation_Ak83.CDS.10260 and Annotation_Ak83.CDS.2964 and Annotation_Ak83.CDS.10258) or (Annotation_Ak83.CDS.14163 and Annotation_Ak83.CDS.14162 and Annotation_Ak83.CDS.14161).
- Acetate [extracellular space] → Acetate [cytosol]. Acetic Acid transport via diffusion, no gene assigned.
- Formate [extracellular space] → Formate [cytosol]. Formic Acid transport via diffusion, no gene assigned.
- Ubiquinone-8 [cytosol] + 3 H+ [cytosol] + Formate [cytosol] → 2 H+ [extracellular space] + CO2 [cytosol] + Ubiquinol-8 [cytosol]. formate dehydrogenase (quinone-8: 2 protons) (EC 1.2.2.1), encoded by Annotation_Ak83.CDS.8076 and Annotation_Ak83.CDS.8075 and Annotation_Ak83.CDS.8074 and Annotation_Ak83.CDS.8073.
- L-Phenylalanine [extracellular space] + H2O [cytosol] + ATP [cytosol] → H+ [cytosol] + Phosphate [cytosol] + ADP [cytosol] + L-Phenylalanine [cytosol]. L-phenylalanine ABC transport, encoded by Annotation_Ak83.CDS.12099 and Annotation_Ak83.CDS.12098 and Annotation_Ak83.CDS.12097 and Annotation_Ak83.CDS.12096.
- L-Tyrosine [extracellular space] + H2O [cytosol] + ATP [cytosol] → H+ [cytosol] + Phosphate [cytosol] + ADP [cytosol] + L-Tyrosine [cytosol]. L-tyrosine ABC transport, encoded by Annotation_Ak83.CDS.12099 and Annotation_Ak83.CDS.12098 and Annotation_Ak83.CDS.12097 and Annotation_Ak83.CDS.12096.
- Sucrose [extracellular space] + H2O [cytosol] + ATP [cytosol] → H+ [cytosol] + Phosphate [cytosol] + Sucrose [cytosol] + ADP [cytosol]. Sucrose ABC transport, encoded by (Annotation_Ak83.CDS.9336 and Annotation_Ak83.CDS.9335 and Annotation_Ak83.CDS.9334 and Annotation_Ak83.CDS.9333) or (Annotation_Ak83.CDS.11205 and Annotation_Ak83.CDS.11206 and Annotation_Ak83.CDS.11207 and Annotation_Ak83.CDS.11209).
- D-Fructose [extracellular space] + H2O [cytosol] + ATP [cytosol] → H+ [cytosol] + Phosphate [cytosol] + D-Fructose [cytosol] + ADP [cytosol]. D-fructose ABC transport, encoded by Annotation_Ak83.CDS.10933 and Annotation_Ak83.CDS.10934 and Annotation_Ak83.CDS.10935.
- L-Cysteine [extracellular space] + H2O [cytosol] + ATP [cytosol] → H+ [cytosol] + Phosphate [cytosol] + ADP [cytosol] + L-Cysteine [cytosol]. L-cysteine ABC transport, encoded by Annotation_Ak83.CDS.12099 and Annotation_Ak83.CDS.12098 and Annotation_Ak83.CDS.12097 and Annotation_Ak83.CDS.12096.
- Glycerol [extracellular space] + H2O [cytosol] + ATP [cytosol] → H+ [cytosol] + Phosphate [cytosol] + ADP [cytosol] + Glycerol [cytosol]. Glycerol ABC transport, encoded by Annotation_Ak83.CDS.13882 and Annotation_Ak83.CDS.13881 and Annotation_Ak83.CDS.13880 and Annotation_Ak83.CDS.13879 and Annotation_Ak83.CDS.13878 and Annotation_Ak83.CDS.13877.
- D-Alanine [extracellular space] + Na+ [extracellular space] → Na+ [cytosol] + D-Alanine [cytosol]. D-alanine:sodium symport, encoded by Annotation_Ak83.CDS.12715.
- N-Acetyl-D-glucosamine [extracellular space] → N-Acetyl-D-glucosamine [cytosol]. N-Acetyl-D-Glucosamine transport via diffusion, no gene assigned.
- Adenine [extracellular space] → Adenine [cytosol]. Adenine transport via diffusion, no gene assigned.
- Acetoacetate [extracellular space] → Acetoacetate [cytosol]. Acetoacetic Acid transport via diffusion, no gene assigned.
- Thymine [extracellular space] → Thymine [cytosol]. Thymine transport via diffusion, no gene assigned.
- Agmatine [extracellular space] + H2O [cytosol] + ATP [cytosol] → H+ [cytosol] + Phosphate [cytosol] + ADP [cytosol] + Agmatine [cytosol]. Agmatine ABC transport, encoded by Annotation_Ak83.CDS.13053 and Annotation_Ak83.CDS.13054 and Annotation_Ak83.CDS.13055 and Annotation_Ak83.CDS.13056.
- Glycogen [extracellular space] → Glycogen [cytosol]. Glycogen transport via diffusion, no gene assigned.
- CELB [extracellular space] + H2O [cytosol] + ATP [cytosol] → H+ [cytosol] + Phosphate [cytosol] + CELB [cytosol] + ADP [cytosol]. D-cellobiose ABC transport, encoded by Annotation_Ak83.CDS.12708 and Annotation_Ak83.CDS.12709 and Annotation_Ak83.CDS.12710 and Annotation_Ak83.CDS.12711.
- L-Lactate [extracellular space] → L-Lactate [cytosol]. L-Lactic Acid transport via diffusion, no gene assigned.
- L-Threonine [extracellular space] + H2O [cytosol] + ATP [cytosol] → H+ [cytosol] + Phosphate [cytosol] + ADP [cytosol] + L-Threonine [cytosol]. L-threonine ABC transport, encoded by Annotation_Ak83.CDS.12099 and Annotation_Ak83.CDS.12098 and Annotation_Ak83.CDS.12097 and Annotation_Ak83.CDS.12096.
- Aminoethanol [extracellular space] → Aminoethanol [cytosol]. 2-Aminoethanol transport via diffusion, no gene assigned.
- Adenosine [extracellular space] → Adenosine [cytosol]. Adenosine transport via diffusion, no gene assigned.
- Thymidine [extracellular space] → Thymidine [cytosol]. Thymidine transport via diffusion, no gene assigned.
- D-Arabinose [extracellular space] + H2O [cytosol] + ATP [cytosol] → H+ [cytosol] + Phosphate [cytosol] + ADP [cytosol] + D-Arabinose [cytosol]. D-arabinose ABC transport, encoded by Annotation_Ak83.CDS.7964 and Annotation_Ak83.CDS.7963 and Annotation_Ak83.CDS.7962 and Annotation_Ak83.CDS.7961.
- D-Glutamate [extracellular space] → D-Glutamate [cytosol]. D-glutamic acid transport via diffusion, no gene assigned.
- Methanamine [extracellular space] → Methanamine [cytosol]. Methylamine transport via diffusion, no gene assigned.
- Protocatechuate [extracellular space] + H2O [cytosol] + ATP [cytosol] → H+ [cytosol] + Phosphate [cytosol] + ADP [cytosol] + Protocatechuate [cytosol]. Protocatechuate ABC transport, encoded by Annotation_Ak83.CDS.9741 and Annotation_Ak83.CDS.9742 and Annotation_Ak83.CDS.9743 and Annotation_Ak83.CDS.9744 and Annotation_Ak83.CDS.9745.
- Guanine [extracellular space] → Guanine [cytosol]. Guanine transport via diffusion, no gene assigned.
- L-Homoserine [extracellular space] + H2O [cytosol] + ATP [cytosol] → H+ [cytosol] + Phosphate [cytosol] + ADP [cytosol] + L-Homoserine [cytosol]. Homoserine ABC transport, encoded by Annotation_Ak83.CDS.10987 and unknown genes.
- Inosine [extracellular space] → Inosine [cytosol]. Inosine transport via diffusion, no gene assigned.
- Uridine [extracellular space] + H2O [cytosol] + ATP [cytosol] → H+ [cytosol] + Phosphate [cytosol] + ADP [cytosol] + Uridine [cytosol]. Uridine ABC transport, encoded by Annotation_Ak83.CDS.13310 and Annotation_Ak83.CDS.13312 and Annotation_Ak83.CDS.13313 and Annotation_Ak83.CDS.13314.
- Citrulline [extracellular space] + H2O [cytosol] + ATP [cytosol] → H+ [cytosol] + Phosphate [cytosol] + ADP [cytosol] + Citrulline [cytosol]. L-citrulline ABC transport, encoded by Annotation_Ak83.CDS.10502 and Annotation_Ak83.CDS.10501 and Annotation_Ak83.CDS.10500 and unknown gene.
- GLUM [extracellular space] + H2O [cytosol] + ATP [cytosol] → H+ [cytosol] + Phosphate [cytosol] + ADP [cytosol] + GLUM [cytosol]. D-glucosamine ABC transport, encoded by (Annotation_Ak83.CDS.10466 and Annotation_Ak83.CDS.10465 and Annotation_Ak83.CDS.10464 and Annotation_Ak83.CDS.10463) or (Annotation_Ak83.CDS.10460 and Annotation_Ak83.CDS.10457 and Annotation_Ak83.CDS.10456 and Annotation_Ak83.CDS.10455) or unknown gene.
- GABA [extracellular space] → GABA [cytosol]. gamma-Amino Butyric Acid transport via diffusion, no gene assigned.
- Urate [extracellular space] → Urate [cytosol]. Urate transport via diffusion, no gene assigned.
- Guanosine [extracellular space] → Guanosine [cytosol]. Guanosine transport via diffusion, no gene assigned.
- Histamine [extracellular space] → Histamine [cytosol]. Histamine transport via diffusion, no gene assigned.
- D-Mannitol [extracellular space] + H2O [cytosol] + ATP [cytosol] → H+ [cytosol] + Phosphate [cytosol] + ADP [cytosol] + D-Mannitol [cytosol]. D-mannitol ABC transport, encoded by Annotation_Ak83.CDS.13882 and Annotation_Ak83.CDS.13881 and Annotation_Ak83.CDS.13880 and Annotation_Ak83.CDS.13879 and Annotation_Ak83.CDS.13878 and Annotation_Ak83.CDS.13877.
- D-Aspartate [extracellular space] → D-Aspartate [cytosol]. D-aspartic acid transport via diffusion, no gene assigned.
- 5-Aminopentanoate [extracellular space] → 5-Aminopentanoate [cytosol]. 5-Aminovaleric acid transport via diffusion, no gene assigned.
- Cytidine [extracellular space] → Cytidine [cytosol]. Cytidine transport via diffusion, no gene assigned.
- Tyramine [extracellular space] → Tyramine [cytosol]. Tyramine transport via diffusion, no gene assigned.
- Formamide [extracellular space] → Formamide [cytosol]. Formamide transport via diffusion, no gene assigned.
- Melitose [extracellular space] + H2O [cytosol] + ATP [cytosol] → H+ [cytosol] + Phosphate [cytosol] + ADP [cytosol] + Melitose [cytosol]. D-raffinose ABC transport, encoded by Annotation_Ak83.CDS.9660 and Annotation_Ak83.CDS.9659 and Annotation_Ak83.CDS.9658 and Annotation_Ak83.CDS.9657.
- Phycite [extracellular space] + H2O [cytosol] + ATP [cytosol] → H+ [cytosol] + Phosphate [cytosol] + ADP [cytosol] + Phycite [cytosol]. I-erythritol ABC transport, encoded by Annotation_Ak83.CDS.13025 and Annotation_Ak83.CDS.13026 and Annotation_Ak83.CDS.13027 and Annotation_Ak83.CDS.13028 and Annotation_Ak83.CDS.13029.
- N-Acetyl-D-mannosamine [extracellular space] → N-Acetyl-D-mannosamine [cytosol]. N-Acetyl-D-mannosamine transport via diffusion, no gene assigned.
- D-Lysine [extracellular space] → D-Lysine [cytosol]. D-lysine transport via diffusion, no gene assigned.
- Sorbitol [extracellular space] + H2O [cytosol] + ATP [cytosol] → H+ [cytosol] + Phosphate [cytosol] + ADP [cytosol] + Sorbitol [cytosol]. D-sorbitol ABC transport, encoded by Annotation_Ak83.CDS.13025 and Annotation_Ak83.CDS.13026 and Annotation_Ak83.CDS.13027 and Annotation_Ak83.CDS.13028 and Annotation_Ak83.CDS.13029.
- D-Tagatose [extracellular space] + H2O [cytosol] + ATP [cytosol] → H+ [cytosol] + Phosphate [cytosol] + ADP [cytosol] + D-Tagatose [cytosol]. D-tagatose ABC transport, encoded by (Annotation_Ak83.CDS.8125 and Annotation_Ak83.CDS.8124 and Annotation_Ak83.CDS.8123 and Annotation_Ak83.CDS.8122) or (Annotation_Ak83.CDS.10237 and Annotation_Ak83.CDS.10236 and Annotation_Ak83.CDS.10235).
- Ethylamine [extracellular space] → Ethylamine [cytosol]. Ethylamine transport via diffusion, no gene assigned.
- Gynesine [extracellular space] + H2O [cytosol] + ATP [cytosol] → H+ [cytosol] + Phosphate [cytosol] + ADP [cytosol] + Gynesine [cytosol]. Trigonelline ABC transport, encoded by Annotation_Ak83.CDS.8944 and Annotation_Ak83.CDS.8943 and Annotation_Ak83.CDS.8942 and Annotation_Ak83.CDS.8941.
- L-Fucose [extracellular space] + H2O [cytosol] + ATP [cytosol] → H+ [cytosol] + Phosphate [cytosol] + ADP [cytosol] + L-Fucose [cytosol]. L-fucose ABC transport, encoded by (Annotation_Ak83.CDS.14161 and Annotation_Ak83.CDS.14162 and Annotation_Ak83.CDS.14163) or (Annotation_Ak83.CDS.9223 and Annotation_Ak83.CDS.9222 and Annotation_Ak83.CDS.9221) or (Annotation_Ak83.CDS.7964 and Annotation_Ak83.CDS.7963 and Annotation_Ak83.CDS.7962 and Annotation_Ak83.CDS.7961).
- (R)-3-Hydroxybutanoate [extracellular space] → (R)-3-Hydroxybutanoate [cytosol]. (R)-3-hydroxybutyric acid transport via diffusion, no gene assigned.
- N-Acetyl-D-chondrosamine [extracellular space] → N-Acetyl-D-chondrosamine [cytosol]. N-Acetyl-D-Galactosamine transport via diffusion, no gene assigned.
- trans-4-Hydroxy-L-proline [extracellular space] + H2O [cytosol] + ATP [cytosol] → H+ [cytosol] + Phosphate [cytosol] + ADP [cytosol] + trans-4-Hydroxy-L-proline [cytosol]. trans-4-hydroxy-L-proline ABC transport, encoded by Annotation_Ak83.CDS.9392 and Annotation_Ak83.CDS.9391 and Annotation_Ak83.CDS.9390 and Annotation_Ak83.CDS.9389.
- Salicin [extracellular space] + H2O [cytosol] + ATP [cytosol] → H+ [cytosol] + Phosphate [cytosol] + Salicin [cytosol] + ADP [cytosol]. Salicin ABC transport, encoded by Annotation_Ak83.CDS.12708 and Annotation_Ak83.CDS.12709 and Annotation_Ak83.CDS.12710 and Annotation_Ak83.CDS.12711.
- Stachyose [extracellular space] → Stachyose [cytosol]. Stachyose transport via diffusion, no gene assigned.
- Dulcose [extracellular space] + H2O [cytosol] + ATP [cytosol] → H+ [cytosol] + Phosphate [cytosol] + ADP [cytosol] + Dulcose [cytosol]. Dulcitol ABC transport, encoded by (Annotation_Ak83.CDS.13299 and Annotation_Ak83.CDS.13298 and Annotation_Ak83.CDS.13297 and Annotation_Ak83.CDS.13296) or (Annotation_Ak83.CDS.10237 and Annotation_Ak83.CDS.10236 and Annotation_Ak83.CDS.10235).
- Palatinose [extracellular space] + H2O [cytosol] + ATP [cytosol] → H+ [cytosol] + Phosphate [cytosol] + ADP [cytosol] + Palatinose [cytosol]. Palatinose ABC transport, encoded by Annotation_Ak83.CDS.9336 and Annotation_Ak83.CDS.9335 and Annotation_Ak83.CDS.9334 and Annotation_Ak83.CDS.9333.
- Xanthosine [extracellular space] → Xanthosine [cytosol]. Xanthosine transport via diffusion, no gene assigned.
- 5-Oxoproline [extracellular space] → 5-Oxoproline [cytosol]. L-Pyroglutamic Acid transport via diffusion, no gene assigned.
- D-Lyxitol [extracellular space] → D-Lyxitol [cytosol]. D-arabitol transport via diffusion, no gene assigned.
- D-Chondrosamine [extracellular space] + H2O [cytosol] + ATP [cytosol] → H+ [cytosol] + Phosphate [cytosol] + ADP [cytosol] + D-Chondrosamine [cytosol]. D-galactosamine ABC transport, encoded by (Annotation_Ak83.CDS.10466 and Annotation_Ak83.CDS.10465 and Annotation_Ak83.CDS.10464 and Annotation_Ak83.CDS.10463) or (Annotation_Ak83.CDS.10460 and Annotation_Ak83.CDS.10457 and Annotation_Ak83.CDS.10456 and Annotation_Ak83.CDS.10455).
- Epsilcapramine [extracellular space] → Epsilcapramine [cytosol]. 6-Aminocaproic acid transport via diffusion, no gene assigned.
- cis-4-Hydroxy-D-proline [extracellular space] + H2O [cytosol] + ATP [cytosol] → H+ [cytosol] + Phosphate [cytosol] + ADP [cytosol] + cis-4-Hydroxy-D-proline [cytosol]. cis-4-hydroxy-D-proline ABC transport, encoded by Annotation_Ak83.CDS.9392 and Annotation_Ak83.CDS.9391 and Annotation_Ak83.CDS.9390 and Annotation_Ak83.CDS.9389.
- D-Mannosamine [extracellular space] → D-Mannosamine [cytosol]. Mannosamine transport via diffusion, no gene assigned.
- Methyl beta-D-galactoside [extracellular space] + H2O [cytosol] + ATP [cytosol] → H+ [cytosol] + Phosphate [cytosol] + ADP [cytosol] + Methyl beta-D-galactoside [cytosol]. Methyl beta-D-galactopyranoside ABC transport, encoded by Annotation_Ak83.CDS.10139 and Annotation_Ak83.CDS.10138 and Annotation_Ak83.CDS.10137.
- Phenethylamine [extracellular space] → Phenethylamine [cytosol]. Phenylethylamine transport via diffusion, no gene assigned.
- Melibiose [extracellular space] + H2O [cytosol] + ATP [cytosol] → H+ [cytosol] + Phosphate [cytosol] + ADP [cytosol] + Melibiose [cytosol]. D-melibiose ABC transport, encoded by Annotation_Ak83.CDS.9660 and Annotation_Ak83.CDS.9659 and Annotation_Ak83.CDS.9658 and Annotation_Ak83.CDS.9657.
- Acetamide [extracellular space] → Acetamide [cytosol]. Acetamide transport via diffusion, no gene assigned.
- D-Psicose [extracellular space] + H2O [cytosol] + ATP [cytosol] → H+ [cytosol] + Phosphate [cytosol] + ADP [cytosol] + D-Psicose [cytosol]. Psicose ABC transport, encoded by Annotation_Ak83.CDS.9188 and Annotation_Ak83.CDS.9187 and Annotation_Ak83.CDS.9186 and Annotation_Ak83.CDS.9185.
- Biuret [extracellular space] → Biuret [cytosol]. Biuret transport via diffusion, no gene assigned.
- Lactulose [extracellular space] + H2O [cytosol] + ATP [cytosol] → H+ [cytosol] + Phosphate [cytosol] + ADP [cytosol] + Lactulose [cytosol]. Lactulose ABC transport, encoded by Annotation_Ak83.CDS.10139 and Annotation_Ak83.CDS.10138 and Annotation_Ak83.CDS.10137.
- Gentiobiose [extracellular space] + H2O [cytosol] + ATP [cytosol] → H+ [cytosol] + Phosphate [cytosol] + Gentiobiose [cytosol] + ADP [cytosol]. Gentiobiose ABC transport, encoded by Annotation_Ak83.CDS.12708 and Annotation_Ak83.CDS.12709 and Annotation_Ak83.CDS.12710 and Annotation_Ak83.CDS.12711.
- Dextrin [extracellular space] + H2O [cytosol] + ATP [cytosol] → H+ [cytosol] + Phosphate [cytosol] + ADP [cytosol] + Dextrin [cytosol]. Dextrin ABC transport, encoded by Annotation_Ak83.CDS.14100 and Annotation_Ak83.CDS.14101 and Annotation_Ak83.CDS.14102 and Annotation_Ak83.CDS.14103.
- Pectin [extracellular space] → Pectin [cytosol]. Pectin transport via diffusion, no gene assigned.
- b-Methyl-D-Glucoside [extracellular space] → b-Methyl-D-Glucoside [cytosol]. b-Methyl-D-Glucoside transport via diffusion, no gene assigned.
- Laminarin [extracellular space] → Laminarin [cytosol]. Laminarin transport via diffusion, no gene assigned.
- Ribitol [extracellular space] + H2O [cytosol] + ATP [cytosol] → H+ [cytosol] + Phosphate [cytosol] + ADP [cytosol] + Ribitol [cytosol]. Adonitol ABC transport, encoded by Annotation_Ak83.CDS.13025 and Annotation_Ak83.CDS.13026 and Annotation_Ak83.CDS.13027 and Annotation_Ak83.CDS.13028 and Annotation_Ak83.CDS.13029.
- L-Lyxitol [extracellular space] + H2O [cytosol] + ATP [cytosol] → H+ [cytosol] + Phosphate [cytosol] + ADP [cytosol] + L-Lyxitol [cytosol]. L-arabitol ABC transport, encoded by Annotation_Ak83.CDS.13025 and Annotation_Ak83.CDS.13026 and Annotation_Ak83.CDS.13027 and Annotation_Ak83.CDS.13028 and Annotation_Ak83.CDS.13029.
- D-Proline [extracellular space] + H2O [cytosol] + ATP [cytosol] → H+ [cytosol] + Phosphate [cytosol] + ADP [cytosol] + D-Proline [cytosol]. D-proline ABC transport, encoded by Annotation_Ak83.CDS.9392 and Annotation_Ak83.CDS.9391 and Annotation_Ak83.CDS.9390 and Annotation_Ak83.CDS.9389.
- Ectoine [extracellular space] + H2O [cytosol] + ATP [cytosol] → H+ [cytosol] + Phosphate [cytosol] + ADP [cytosol] + Ectoine [cytosol]. L-Ectoine ABC transport, encoded by Annotation_Ak83.CDS.9234 and Annotation_Ak83.CDS.9233 and Annotation_Ak83.CDS.9232 and Annotation_Ak83.CDS.9231.
- 5-Hydroxyectoine [extracellular space] + H2O [cytosol] + ATP [cytosol] → H+ [cytosol] + Phosphate [cytosol] + ADP [cytosol] + 5-Hydroxyectoine [cytosol]. Hydroxyectoine ABC transport, encoded by Annotation_Ak83.CDS.9234 and Annotation_Ak83.CDS.9233 and Annotation_Ak83.CDS.9232 and Annotation_Ak83.CDS.9231.
- L-Rhamnose [extracellular space] + H2O [cytosol] + ATP [cytosol] → H+ [cytosol] + Phosphate [cytosol] + ADP [cytosol] + L-Rhamnose [cytosol]. L-rhamnose ABC transport, encoded by Annotation_Ak83.CDS.11138 and Annotation_Ak83.CDS.11139 and Annotation_Ak83.CDS.11140 and Annotation_Ak83.CDS.11141 and Annotation_Ak83.CDS.11143.
- Ciliatine [extracellular space] + H2O [cytosol] + ATP [cytosol] → H+ [cytosol] + Phosphate [cytosol] + ADP [cytosol] + Ciliatine [cytosol]. 2-aminoethylphosphonate ABC transport, encoded by (Annotation_Ak83.CDS.10340 and Annotation_Ak83.CDS.10341 and Annotation_Ak83.CDS.10342 and Annotation_Ak83.CDS.10343) or unknown gene.
- N2 [extracellular space] ⇌ N2 [cytosol]. N2 gas transport by diffusion, no gene assigned.
- Cbl [extracellular space] ⇌ Cbl [cytosol]. cob(I)alamine transport by diffusion, no gene assigned.
- Homocitrate [extracellular space] + H2O [cytosol] + ATP [cytosol] → H+ [cytosol] + Phosphate [cytosol] + ADP [cytosol] + Homocitrate [cytosol]. Homocitrate ABC transport, encoded by unknown gene.
- H2 [cytosol] → H2 [extracellular space]. H2 diffusion out, no gene assigned.
- H2O [cytosol] + ATP [cytosol] + Phosphate [extracellular space] ⇌ H+ [cytosol] + 2 Phosphate [cytosol] + ADP [cytosol]. Orthophosphate-ABC transport (EC 3.6.3.27, 3.A.1.7.-, 7.3.2.1), encoded by Annotation_Ak83.CDS.10976 and (Annotation_Ak83.CDS.10974) and Annotation_Ak83.CDS.10975 and Annotation_Ak83.CDS.10973.